One subsystem of CP000712 (sDiegoMart/coralme), a genome-scale metabolic model of an organism or community that the file does not name: 40 reactions and 22 genes.
The model file names no subsystems; reactions are grouped by the subsystem or pathway that their identifiers have in BiGG, VMH, KEGG or MetaCyc, so a group may be only a fragment of its pathway.

1. Acyl-CoA dehydrogenase (hexanoyl-CoA), EC 1.3.99.3, 1.3.8.1, 1.3.99.-
   FAD + Hexanoyl-CoA (n-C6:0CoA) ⇌ FADH2 + Trans-Hex-2-enoyl-CoA  (cytosol)
   Genes: G_PA14_31540 [Pput_3522] or G_PA14_27730 [Pput_3822] or G_PA14_68510 [Pput_3693] or G_PA14_66350 [Pput_4821]

2. 3-hydroxyacyl-CoA dehydratase (3-hydroxyhexanoyl-CoA), EC 4.2.1.17, 4.2.1.74, 1.1.1.35, 5.1.2.3, 5.3.3.8
   (S)-3-Hydroxyhexanoyl-CoA ⇌ H2O + Trans-Hex-2-enoyl-CoA  (cytosol)
   Genes: G_PA14_25080 [Pput_3606] or G_PA14_68530 [Pput_3694] or G_PA14_41950 [Pput_3865]

3. Acyl-CoA dehydrogenase (octanoyl-CoA), EC 1.3.3.6, 1.3.8.7, 1.3.8.8, 1.3.99.-, 1.3.99.3
   FAD + Octanoyl-CoA (n-C8:0CoA) ⇌ FADH2 + Trans-Oct-2-enoyl-CoA  (cytosol)
   Genes: G_PA14_27730 [Pput_3822] or G_PA14_68510 [Pput_3693]

4. 3-hydroxyacyl-CoA dehydratase (3-hydroxyoctanoyl-CoA), EC 4.2.1.17, 4.2.1.74, 1.1.1.35, 5.1.2.3, 5.3.3.8
   (S)-3-Hydroxyoctanoyl-CoA ⇌ H2O + Trans-Oct-2-enoyl-CoA  (cytosol)
   Genes: G_PA14_25080 [Pput_3606] or G_PA14_68530 [Pput_3694] or G_PA14_41950 [Pput_3865]

5. Acyl-CoA dehydrogenase (dodecanoyl-CoA), EC 1.3.3.6, 1.3.8.7, 1.3.8.8, 1.3.99.-, 1.3.99.3
   FAD + Dodecanoyl-CoA (n-C12:0CoA) → FADH2 + Trans-Dodec-2-enoyl-CoA  (cytosol)
   Genes: G_PA14_27730 [Pput_3822] or G_PA14_68510 [Pput_3693] or G_PA14_31580 [Pput_3258]

6. 3-hydroxyacyl-CoA dehydratase (3-hydroxydodecanoyl-CoA), EC 4.2.1.17, 4.2.1.74, 1.1.1.35, 5.1.2.3, 5.3.3.8
   (S)-3-Hydroxydodecanoyl-CoA ⇌ H2O + Trans-Dodec-2-enoyl-CoA  (cytosol)
   Genes: G_PA14_25080 [Pput_3606] or G_PA14_68530 [Pput_3694] or G_PA14_41950 [Pput_3865]

7. Acyl-CoA dehydrogenase (tetradecanoyl-CoA), EC 1.3.3.6, 1.3.8.7, 1.3.8.8, 1.3.8.9, 1.3.99.-, 1.3.99.3
   FAD + Tetradecanoyl-CoA (n-C14:0CoA) ⇌ FADH2 + Trans-Tetradec-2-enoyl-CoA  (cytosol)
   Genes: G_PA14_27730 [Pput_3822] or G_PA14_68510 [Pput_3693] or G_PA14_31580 [Pput_3258]

8. 3-cis-2-trans-enoyl-CoA isomerase, EC 5.3.3.8, 1.1.1.35, 4.2.1.17, 5.1.2.3
   Tetradecenoyl-CoA (n-C14:1CoA) ⇌ Trans-Tetradec-2-enoyl-CoA  (cytosol)
   Genes: G_PA14_25080 [Pput_3606]

9. 3-hydroxyacyl-CoA dehydratase (3-hydroxytetradecanoyl-CoA), EC 4.2.1.17, 4.2.1.74, 1.1.1.35, 5.1.2.3, 5.3.3.8
   (S)-3-Hydroxytetradecanoyl-CoA ⇌ H2O + Trans-Tetradec-2-enoyl-CoA  (cytosol)
   Genes: G_PA14_25080 [Pput_3606] or G_PA14_68530 [Pput_3694] or G_PA14_41950 [Pput_3865]

10. Acyl-CoA dehydrogenase (octadecanoyl-CoA), EC 1.3.99.-
   FAD + Stearoyl-CoA (n-C18:0CoA) ⇌ FADH2 + Trans-Octadec-2-enoyl-CoA  (cytosol)
   Genes: G_PA14_27730 [Pput_3822] or G_PA14_06600 [Pput_0394]

11. 3-cis-2-trans-enoyl-CoA isomerase, EC 5.3.3.8, 1.1.1.35, 4.2.1.17, 5.1.2.3
   Octadecenoyl-CoA (n-C18:1CoA) ⇌ Trans-Octadec-2-enoyl-CoA  (cytosol)
   Genes: G_PA14_25080 [Pput_3606]

12. 3-hydroxyacyl-CoA dehydratase (3-hydroxyoctadecanoyl-CoA), EC 4.2.1.134, 4.2.1.17, 1.1.1.35, 5.1.2.3, 5.3.3.8
   (S)-3-Hydroxyoctadecanoyl-CoA ⇌ H2O + Trans-Octadec-2-enoyl-CoA  (cytosol)
   Genes: G_PA14_25080 [Pput_3606] or G_PA14_68530 [Pput_3694] or G_PA14_41950 [Pput_3865]

13. 3-cis-2-trans-enoyl-CoA isomerase, EC 5.3.3.8, 1.1.1.35, 4.2.1.17, 5.1.2.3
   Hexadecenoyl-CoA (n-C16:1CoA) ⇌ Trans-Hexadec-2-enoyl-CoA  (cytosol)
   Genes: G_PA14_25080 [Pput_3606]

14. Acyl-CoA dehydrogenase (hexadecanoyl-CoA), EC 1.3.3.6, 1.3.8.7, 1.3.8.8, 1.3.8.9, 1.3.99.-, 1.3.99.3
   Palmitoyl-CoA (n-C16:0CoA) + FAD ⇌ FADH2 + Trans-Hexadec-2-enoyl-CoA  (cytosol)
   Genes: G_PA14_27730 [Pput_3822] or G_PA14_06600 [Pput_0394]

15. 3-hydroxyacyl-CoA dehydratase (3-hydroxyhexadecanoyl-CoA), EC 4.2.1.17, 4.2.1.74, 1.1.1.35, 5.1.2.3, 5.3.3.8
   (S)-3-Hydroxyhexadecanoyl-CoA ⇌ H2O + Trans-Hexadec-2-enoyl-CoA  (cytosol)
   Genes: G_PA14_25080 [Pput_3606] or G_PA14_68530 [Pput_3694] or G_PA14_41950 [Pput_3865]

16. 3-hydroxyacyl-CoA dehydratase (3-hydroxybutanoyl-CoA), EC 4.2.1.150, 4.2.1.17, 4.2.1.55, 1.1.1.35, 5.1.2.3, 5.3.3.8
   (S)-3-Hydroxybutanoyl-CoA ⇌ H2O + Crotonoyl-CoA  (cytosol)
   Genes: G_PA14_25080 [Pput_3606] or G_PA14_68530 [Pput_3694] or G_PA14_41950 [Pput_3865]

17. Acyl-CoA dehydrogenase (butanoyl-CoA), EC 1.3.3.6, 1.3.8.1, 1.3.8.7, 1.3.99.-, 1.3.99.3
   FAD + Butanoyl-CoA ⇌ FADH2 + Crotonoyl-CoA  (cytosol)
   Genes: G_PA14_27730 [Pput_3822] or G_PA14_31540 [Pput_3522] or G_PA14_66350 [Pput_4821]

18. 3-hydroxyacyl-CoA dehydratase (3-hydroxydecanoyl-CoA), EC 4.2.1.17, 4.2.1.74, 1.1.1.35, 5.1.2.3, 5.3.3.8
   (S)-3-Hydroxydecanoyl-CoA ⇌ H2O + Trans-Dec-2-enoyl-CoA  (cytosol)
   Genes: G_PA14_25080 [Pput_3606] or G_PA14_68530 [Pput_3694] or G_PA14_41950 [Pput_3865]

19. Acyl-CoA dehydrogenase (decanoyl-CoA), EC 1.3.99.3, 1.3.8.7, 1.3.99.-
   FAD + Decanoyl-CoA (n-C10:0CoA) ⇌ FADH2 + Trans-Dec-2-enoyl-CoA  (cytosol)
   Genes: G_PA14_27730 [Pput_3822] or G_PA14_68510 [Pput_3693] or G_PA14_31580 [Pput_3258]

20. 3-hydroxyacyl-CoA dehydrogenase (3-oxooctadecanoyl-CoA), EC 1.1.1.35, 4.2.1.17, 5.1.2.3, 5.3.3.8
   NAD+ + (S)-3-Hydroxyoctadecanoyl-CoA → H+ + NADH + 3-Oxooctadecanoyl-CoA  (cytosol)
   Genes: G_PA14_25080 [Pput_3606] or G_PA14_68530 [Pput_3694]

21. Acetyl-CoA acyltransferase (hexadecanoyl-CoA), (r), EC 2.3.1.16
   CoA + 3-Oxooctadecanoyl-CoA ⇌ Palmitoyl-CoA (n-C16:0CoA) + Acetyl-CoA  (cytosol)
   Genes: G_PA14_25090 [Pput_3605]

22. Acetyl-CoA C-acetyltransferase, EC 2.3.1.9, 2.3.1.16
   2 Acetyl-CoA ⇌ CoA + Acetoacetyl-CoA  (cytosol)
   Genes: G_PA14_63250 [Pput_0621] or G_PA14_38630 [Pput_4498] or G_PA14_31530 [Pput_3523]

23. Acetyl-CoA C-acyltransferase (butanoyl-CoA) (r), EC 2.3.1.16, 2.3.1.9
   Acetyl-CoA + Butanoyl-CoA ⇌ CoA + 3-Oxohexanoyl-CoA  (cytosol)
   Genes: G_PA14_63250 [Pput_0621] or G_PA14_25090 [Pput_3605] or G_PA14_31530 [Pput_3523]

24. Acetyl-CoA C-acyltransferase (hexanoyl-CoA) (r), EC 2.3.1.9, 2.3.1.16
   Acetyl-CoA + Hexanoyl-CoA (n-C6:0CoA) ⇌ CoA + 3-Oxooctanoyl-CoA  (cytosol)
   Genes: G_PA14_25090 [Pput_3605]

25. Acetyl-CoA C-acyltransferase (octanoyl-CoA) (r), EC 2.3.1.16, 2.3.1.9
   Acetyl-CoA + Octanoyl-CoA (n-C8:0CoA) ⇌ CoA + 3-Oxodecanoyl-CoA  (cytosol)
   Genes: G_PA14_25090 [Pput_3605]

26. Acetyl-CoA C-acyltransferase (tetradecanoyl-CoA) (r), EC 2.3.1.155, 2.3.1.16, 2.3.1.9
   Acetyl-CoA + Tetradecanoyl-CoA (n-C14:0CoA) ⇌ CoA + 3-Oxohexadecanoyl-CoA  (cytosol)
   Genes: G_PA14_25090 [Pput_3605]

27. Acetyl-CoA carboxylase, EC 6.4.1.2, 6.3.4.14
   ATP + Bicarbonate + Acetyl-CoA → ADP + Phosphate + H+ + Malonyl-CoA  (cytosol)
   Genes: G_PA14_17270 [Pput_4170] and G_PA14_64100 [Pput_0598] and G_PA14_64110 [Pput_0597] and G_PA14_23860 [Pput_3765]

28. Malonyl-CoA-ACP transacylase, EC 2.3.1.-, 2.3.1.0, 2.3.1.39, 2.3.1.85, 2.3.1.86
   Acyl carrier protein + Malonyl-CoA ⇌ CoA + Malonyl-[acyl-carrier protein]  (cytosol)
   Genes: G_PA14_25670 [Pput_3799] and G_PA14_25650 [Pput_3801]

29. Beta-ketoacyl-ACP synthase, EC 2.3.1.-, 2.3.1.179, 2.3.1.180, 2.3.1.41, 2.3.1.85, 2.3.1.86
   H+ + Malonyl-[acyl-carrier protein] + Acetyl-ACP → CO2 + Acyl carrier protein + Acetoacetyl-ACP  (cytosol)
   Genes: G_PA14_25690 [Pput_3798] or G_PA14_43690 [Pput_1693]

30. Acetyl-CoA ACP transacylase, EC 2.3.1.-, 2.3.1.179, 2.3.1.180, 2.3.1.38, 2.3.1.41, 2.3.1.85, 2.3.1.86
   Acyl carrier protein + Acetyl-CoA ⇌ CoA + Acetyl-ACP  (cytosol)
   Genes: G_PA14_25670 [Pput_3799] and G_PA14_43690 [Pput_1693]

31. Beta-ketoacyl-ACP synthase (2), EC 2.3.1.180, 2.3.1.207
   H+ + Malonyl-[acyl-carrier protein] + Acetyl-CoA → CoA + CO2 + Acetoacetyl-ACP  (cytosol)
   Genes: G_PA14_21540 [Pput_1345]

32. Acetyl-CoA C-acyltransferase (dodecanoyl-CoA) (r), EC 2.3.1.16, 2.3.1.9
   Acetyl-CoA + Dodecanoyl-CoA (n-C12:0CoA) ⇌ CoA + 3-Oxotetradecanoyl-CoA  (cytosol)
   Genes: G_PA14_25090 [Pput_3605]

33. 3-hydroxyacyl-CoA dehydrogenase (3-oxododecanoyl-CoA), EC 1.1.1.211, 1.1.1.35, 4.2.1.17, 5.1.2.3, 5.3.3.8
   NAD+ + (S)-3-Hydroxydodecanoyl-CoA → H+ + NADH + 3-Oxododecanoyl-CoA  (cytosol)
   Genes: G_PA14_25080 [Pput_3606] or G_PA14_68530 [Pput_3694]

34. Acetyl-CoA C-acyltransferase (decanoyl-CoA) (r), EC 2.3.1.9, 2.3.1.16
   CoA + 3-Oxododecanoyl-CoA → Acetyl-CoA + Decanoyl-CoA (n-C10:0CoA)  (cytosol)
   Genes: G_PA14_25090 [Pput_3605]

35. 3-hydroxyacyl-CoA dehydrogenase (acetoacetyl-CoA), EC 1.1.1.35, 4.2.1.17, 5.1.2.3, 5.3.3.8
   NAD+ + (S)-3-Hydroxybutanoyl-CoA → H+ + NADH + Acetoacetyl-CoA  (cytosol)
   Genes: G_PA14_25080 [Pput_3606] or G_PA14_68530 [Pput_3694]

36. 3-hydroxyacyl-CoA dehydrogenase (3-oxohexanoyl-CoA), EC 1.1.1.211, 1.1.1.35, 4.2.1.17, 5.1.2.3, 5.3.3.8
   NAD+ + (S)-3-Hydroxyhexanoyl-CoA → H+ + NADH + 3-Oxohexanoyl-CoA  (cytosol)
   Genes: G_PA14_25080 [Pput_3606] or G_PA14_68530 [Pput_3694]

37. 3-hydroxyacyl-CoA dehydrogenase (3-oxooctanoyl-CoA), EC 1.1.1.211, 1.1.1.35, 4.2.1.17, 5.1.2.3, 5.3.3.8
   NAD+ + (S)-3-Hydroxyoctanoyl-CoA → H+ + NADH + 3-Oxooctanoyl-CoA  (cytosol)
   Genes: G_PA14_25080 [Pput_3606] or G_PA14_68530 [Pput_3694]

38. 3-hydroxyacyl-CoA dehydrogenase (3-oxodecanoyl-CoA), EC 1.1.1.211, 1.1.1.35, 4.2.1.17, 5.1.2.3, 5.3.3.8
   NAD+ + (S)-3-Hydroxydecanoyl-CoA → H+ + NADH + 3-Oxodecanoyl-CoA  (cytosol)
   Genes: G_PA14_25080 [Pput_3606] or G_PA14_68530 [Pput_3694]

39. 3-hydroxyacyl-CoA dehydrogenase (3-oxotetradecanoyl-CoA), EC 1.1.1.211, 1.1.1.35, 4.2.1.17, 5.1.2.3, 5.3.3.8
   NAD+ + (S)-3-Hydroxytetradecanoyl-CoA → H+ + NADH + 3-Oxotetradecanoyl-CoA  (cytosol)
   Genes: G_PA14_25080 [Pput_3606] or G_PA14_68530 [Pput_3694]

40. 3-hydroxyacyl-CoA dehydrogenase (3-oxohexadecanoyl-CoA), EC 1.1.1.211, 1.1.1.35, 4.2.1.17, 5.1.2.3, 5.3.3.8
   NAD+ + (S)-3-Hydroxyhexadecanoyl-CoA → H+ + NADH + 3-Oxohexadecanoyl-CoA  (cytosol)
   Genes: G_PA14_25080 [Pput_3606] or G_PA14_68530 [Pput_3694]

Subsystem: Membrane Lipid Metabolism